Secondary transporters in an organism or community that the file does not name
Subsystem of SRR9219957.asm1 (Gibbons-Lab/2021_microbiome_course_data), a genome-scale metabolic model of an organism or community that the file does not name. It holds 7 reactions and 6 genes.
The model file names no subsystems; reactions are grouped by the subsystem or pathway that their identifiers have in BiGG, VMH, KEGG or MetaCyc, so a group may be only a fragment of its pathway.

reaction | equation | compartment | EC | gene rule | PMID
ABG4t2 | 4-aminobenzoate-glutamate [extracellular space] + H+ [extracellular space] => 4-aminobenzoate-glutamate [cytosol] + H+ [cytosol] | several | - | k141_22_91 | -
CELBt2 | Cellobiose [extracellular space] + H+ [extracellular space] => Cellobiose [cytosol] + H+ [cytosol] | several | - | k141_58_49 | -
GALt2_3 | Beta D-Galactose [extracellular space] + H+ [extracellular space] => Beta D-Galactose [cytosol] + H+ [cytosol] | several | - | k141_58_49 | -
GLCAt2 | Alpha D-glucose [extracellular space] + H+ [extracellular space] => Alpha D-glucose [cytosol] + H+ [cytosol] | several | - | k141_58_49 | -
SBTt2: D sorbitol transport in via proton symport | H+ [extracellular space] + D-Sorbitol [extracellular space] => H+ [cytosol] + D-Sorbitol [cytosol] | several | - | k141_2_26 or k141_58_49 | -
XANt3 | Uracil [extracellular space] + Xanthine [extracellular space] => Uracil [cytosol] + Xanthine [cytosol] | several | - | k141_54_70 | -
r1143: Major Facilitator(MFS) TCDB:2.A.18.6.3 | L-Aspartate [extracellular space] + Sodium [extracellular space] => L-Aspartate [cytosol] + Sodium [cytosol] | several | - | k141_34_29 or k141_54_10 | -

Genes: k141_22_91, k141_58_49, k141_2_26, k141_54_70, k141_34_29, k141_54_10